One subsystem of m9-EX_glc__D_e:10.0-EX_thr__L_e:6.67Context_Model (extrevaro/e-merlin), a genome-scale metabolic model of Escherichia coli str. K-12 substr. MG1655: 8 reactions and 10 genes.
The model file names no subsystems; reactions are grouped by the subsystem or pathway that their identifiers have in BiGG, VMH, KEGG or MetaCyc, so a group may be only a fragment of its pathway.

1. Alanine racemase, EC 5.1.1.1
   L-Alanine ⇌ D-Alanine  (cytosol)
   Genes: dadX or alr

2. D-Amino acid dehydrogenase, EC 1.4.99.1
   D-Alanine + FAD + H2O → FADH2 + Ammonium + Pyruvate  (cytosol)
   Genes: dadA

3. L-asparaginase, EC 3.5.1.1, 3.5.1.38, 3.5.5.4
   L-Asparagine + H2O → L-Aspartate + Ammonium  (periplasm)
   Genes: ansB

4. L-asparaginase, EC 3.5.1.1, 3.5.1.38, 3.5.5.4
   L-Asparagine + H2O → L-Aspartate + Ammonium  (cytosol)
   Genes: iaaA or ansA

5. Asparagine synthase (glutamine-hydrolysing), EC 6.3.5.4
   L-Aspartate + ATP C10H12N5O13P3 + L-Glutamine + H2O → AMP C10H12N5O7P + L-Asparagine + L-Glutamate + H+ + Diphosphate  (cytosol)
   Genes: asnB

6. Aspartate transaminase, EC 2.6.1.1
   2-Oxoglutarate + L-Aspartate ⇌ L-Glutamate + Oxaloacetate  (cytosol)
   Genes: aspC

7. Asparagine synthetase, EC 6.3.1.1, 6.3.5.4
   L-Aspartate + ATP C10H12N5O13P3 + Ammonium → AMP C10H12N5O7P + L-Asparagine + H+ + Diphosphate  (cytosol)
   Genes: asnA

8. L-aspartase, EC 4.3.1.1
   L-Aspartate → Fumarate + Ammonium  (cytosol)
   Genes: aspA

Genes: dadX, alr, iaaA, ansA, ansB, asnB, asnA, aspA, aspC, dadA

Subsystem: Alanine and Aspartate Metabolism